Glyoxylate Metabolism in an organism or community that the file does not name
Subsystem of SRR9220240.asm1 (Gibbons-Lab/2021_microbiome_course_data), a genome-scale metabolic model of an organism or community that the file does not name. It holds 6 reactions and 11 genes.
The model file names no subsystems; reactions are grouped by the subsystem or pathway that their identifiers have in BiGG, VMH, KEGG or MetaCyc, so a group may be only a fragment of its pathway.

1. 4HGLSD, EC 1.2.1.88
   L 4 Hydroxyglutamate semialdehyde + H2O + NAD+ <=> L erythro 4 Hydroxyglutamate + 2 H+ + NADH  (cytosol)
   Genes: k141_412_10
   Rhea 31243, 31244; KEGG R05051; MetaNetX MNXR95015

2. Dehydroglycine Hydratase (DHGLYH)
   Dehydroglycine + H2O + H+ => Glyoxylate + Ammonium  (cytosol)
   Genes: none (spontaneous)

3. Glyoxalate carboligase (GLXCL), EC 4.1.1.47
   2 Glyoxylate + H+ => 2-Hydroxy-3-oxopropanoate + CO2  (cytosol)
   Genes: k141_1183_24 or k141_2020_38
   Rhea 10136, 10137; KEGG R00013; MetaNetX MNXR100303

4. Glycolate dehydrogenase (NAD) (GLYCLTDx), EC 1.1.1.26, 1.1.1.29, 1.1.1.79
   Glyoxylate + H+ + NADH => Glycolate + NAD+  (cytosol)
   Genes: k141_1250_507 or k141_409_140 or k141_410_7 or (k141_1250_363 and k141_1250_364) or (k141_1250_363 and k141_1250_364 and k141_1250_365)
   Rhea 18229, 18230; KEGG R00717; MetaNetX MNXR100331

5. Glycolate dehydrogenase (NADP) (GLYCLTDy), EC 1.1.1.79
   Glyoxylate + H+ + NADPH => Glycolate + NADP+  (cytosol)
   Genes: k141_409_140 or k141_410_7
   Rhea 10992, 10993; KEGG R00465; MetaNetX MNXR100332

6. Glycerate kinase (GLYCK), EC 2.7.1.31
   ATP + (R)-Glycerate => 3-Phospho-D-glycerate + ADP + H+  (cytosol)
   Genes: k141_1250_506 or k141_2020_32
   Rhea 23516, 23517; KEGG R01514; MetaNetX MNXR100328

Genes: k141_412_10, k141_1183_24, k141_2020_38, k141_1250_506, k141_2020_32, k141_1250_507, k141_409_140, k141_410_7, k141_1250_363, k141_1250_364, k141_1250_365